De Novo Triacylglycerol Biosynthesis TG(14:0/22:5(4Z,7Z,10Z,13Z,16Z)/22:2(13Z,16Z)) (SMP0167603, PW169272)

Organism: Rattus norvegicus
Category: Metabolite Pathway / Metabolic
Propagated by homology from SMP0016752

Description:
A triglyceride (TG, triacylglycerol, TAG, or triacylglyceride) is an ester derived from glycerol and three fatty acids. Triglycerides are the main constituents of body fat in humans and other animals, as well as vegetable fat. They are also present in the blood to enable the bidirectional transference of adipose fat and blood glucose from the liver, and are a major component of human skin oils. (Wikipedia) De novo biosynthesis of triglycerides is also known as the phosphatidic acid pathway, and it is mainly associated with the liver and adipose tissue. All membrane-localized enzymes are coloured dark green in the image. First, dihydroxyacetone phosphate (or glycerone phosphate) from glycolysis is used by the cytosolic enzyme glycerol-3-phosphate dehydrogenase [NAD(+)] to synthesize sn-glycerol 3-phosphate. Second, the mitochondrial outer membrane enzyme glycerol-3-phosphate acyltransferase esterifies an acyl-group to the sn-1 position of sn-glycerol 3-phosphate to form 1-acyl-sn-glycerol 3-phosphate (lysophosphatidic acid or LPA). The next three steps are localized to the endoplasmic reticulum membrane. The enzyme 1-acyl-sn-glycerol-3-phosphate acyltransferase converts LPA into phosphatidic acid (1,2-diacyl-sn-glycerol 3-phosphate) by esterifying an acyl-group to the sn-2 position of the glycerol backbone. Next, magnesium-dependent phosphatidate phosphatase catalyzes the conversion of phosphatidic acid into diacylglycerol. Last, the enzyme diacylglycerol O-acyltransferase synthesizes triacylglycerol from diacylglycerol and a fatty acyl-CoA.

Proteins:
Glycerol-3-phosphate dehydrogenase [NAD(+)], cytoplasmic (Gpd1, Q5I0F4)

Metabolites:
Coenzyme A; DG(14:0/22:5(4Z,7Z,10Z,13Z,16Z)/0:0); Dihydroxyacetone phosphate; Docosadienoyl-CoA; Glycerol 3-phosphate; Hydrogen Ion; LysoPA(14:0/0:0); NAD; NADH; Osbondoyl-CoA; PA(14:0/22:5(4Z,7Z,10Z,13Z,16Z)); Phosphate; Tetradecanoyl-CoA ; TG(14:0/22:5(4Z,7Z,10Z,13Z,16Z)/22:2(13Z,16Z)); Water

Reactions among these elements:
1. Dihydroxyacetone phosphate + NADH => Glycerol 3-phosphate + NAD; catalysed by Glycerol-3-phosphate dehydrogenase [NAD(+)], cytoplasmic
2. Tetradecanoyl-CoA  + Glycerol 3-phosphate => Coenzyme A + LysoPA(14:0/0:0); catalysed by Glycerol-3-phosphate acyltransferase (Gpat2), glycerol-3-phosphate acyltransferase
3. LysoPA(14:0/0:0) + Osbondoyl-CoA => Coenzyme A + PA(14:0/22:5(4Z,7Z,10Z,13Z,16Z)); catalysed by 1-Acyl-sn-glycerol-3-phosphate acyltransferase
4. PA(14:0/22:5(4Z,7Z,10Z,13Z,16Z)) + Water => DG(14:0/22:5(4Z,7Z,10Z,13Z,16Z)/0:0) + Phosphate; catalysed by Phosphatidate phosphatase
5. DG(14:0/22:5(4Z,7Z,10Z,13Z,16Z)/0:0) + Docosadienoyl-CoA => TG(14:0/22:5(4Z,7Z,10Z,13Z,16Z)/22:2(13Z,16Z)) + Coenzyme A; catalysed by Diacylglycerol O-acyltransferase

References:
PMID 15057822, PMID 22673903